A KEGG organism pathway
Organism: Magnetospirillum sp. ME-1 (Prokaryotes > Bacteria > Alphaproteobacteria > Magnetospirillum)
Projected from a reference pathway through KEGG orthologs, so not all of it need apply to this organism.

[Reaction sequence 1]
1. Sedoheptulose 7-phosphate <=> D-glycero-beta-D-manno-Heptose 7-phosphate (R05645, EC 5.3.1.28). Catalysed by D-sedoheptulose 7-phosphate isomerase: WV31_12815, WV31_13265.
2. D-glycero-beta-D-manno-Heptose 7-phosphate => D-glycero-beta-D-manno-Heptose 1,7-bisphosphate. ATP + D-glycero-beta-D-manno-Heptose 7-phosphate <=> ADP + D-glycero-beta-D-manno-Heptose 1,7-bisphosphate (R05646, EC 2.7.1.167). Catalysed by D-beta-D-heptose 7-phosphate kinase / D-beta-D-heptose 1-phosphate adenosyltransferase: WV31_01365.
3. D-glycero-beta-D-manno-Heptose 1,7-bisphosphate => D-glycero-beta-D-manno-Heptose 1-phosphate. D-glycero-beta-D-manno-Heptose 1,7-bisphosphate + H2O <=> D-glycero-beta-D-manno-Heptose 1-phosphate + Orthophosphate (R05647, EC 3.1.3.82). Catalysed by D-glycero-D-manno-heptose 1,7-bisphosphate phosphatase: WV31_13325.
4. D-glycero-beta-D-manno-Heptose 1-phosphate => ADP-D-glycero-beta-D-manno-heptose. ATP + D-glycero-beta-D-manno-Heptose 1-phosphate <=> Diphosphate + ADP-D-glycero-beta-D-manno-heptose (R05644, EC 2.7.7.70). Catalysed by D-beta-D-heptose 7-phosphate kinase / D-beta-D-heptose 1-phosphate adenosyltransferase: WV31_01365.
5. ADP-D-glycero-beta-D-manno-heptose <=> ADP-L-glycero-beta-D-manno-heptose (R05176, EC 5.1.3.20). Catalysed by ADP-L-glycero-D-manno-heptose 6-epimerase: WV31_03535.

[Reaction sequence 2]
1. Sedoheptulose 7-phosphate <=> D-glycero-alpha-D-manno-Heptose 7-phosphate (R09769, EC 5.3.1.28). Catalysed by D-sedoheptulose 7-phosphate isomerase: WV31_12815, WV31_13265.
2. D-glycero-alpha-D-manno-Heptose 7-phosphate => D-glycero-alpha-D-manno-Heptose 1,7-bisphosphate. D-glycero-alpha-D-manno-Heptose 7-phosphate + ATP <=> D-glycero-alpha-D-manno-Heptose 1,7-bisphosphate + ADP (R09770, EC 2.7.1.168). Catalysed by D-glycero-alpha-D-manno-heptose-7-phosphate kinase: WV31_16785.
3. D-glycero-alpha-D-manno-Heptose 1,7-bisphosphate => D-glycero-alpha-D-manno-Heptose 1-phosphate. D-glycero-alpha-D-manno-Heptose 1,7-bisphosphate + H2O <=> D-glycero-alpha-D-manno-Heptose 1-phosphate + Orthophosphate (R09771, EC 3.1.3.83). Catalysed by D-glycero-D-manno-heptose 1,7-bisphosphate phosphatase: WV31_13325.
4. D-glycero-alpha-D-manno-Heptose 1-phosphate => GDP-D-glycero-alpha-D-manno-heptose. D-glycero-alpha-D-manno-Heptose 1-phosphate + GTP <=> GDP-D-glycero-alpha-D-manno-heptose + Diphosphate (R09772, EC 2.7.7.71). Catalysed by D-glycero-alpha-D-manno-heptose 1-phosphate guanylyltransferase: WV31_16780.

[Reaction sequence 3]
1. GDP-mannose => GDP-4-dehydro-6-deoxy-D-mannose. GDP-mannose <=> GDP-4-dehydro-6-deoxy-D-mannose + H2O (R00888, EC 4.2.1.47). Catalysed by GDPmannose 4,6-dehydratase: WV31_09855.
2. GDP-4-dehydro-6-deoxy-D-mannose => GDP-L-fucose. GDP-L-fucose + NADP+ <=> GDP-4-dehydro-6-deoxy-D-mannose + NADPH + H+ (R05692, EC 1.1.1.271). Catalysed by GDP-L-fucose synthase: WV31_09850.

[Reaction sequence 4 (genes listed for only part of it)]
1. D-Glucose 1-phosphate <=> CDP-glucose. CTP + D-Glucose 1-phosphate <=> Diphosphate + CDP-glucose (R00956, EC 2.7.7.33). Catalysed by glucose-1-phosphate cytidylyltransferase: WV31_13045.
2. CDP-glucose => CDP-4-dehydro-6-deoxy-D-glucose. CDP-glucose <=> CDP-4-dehydro-6-deoxy-D-glucose + H2O (R02426, EC 4.2.1.45). Catalysed by CDP-glucose 4,6-dehydratase: WV31_13040.
3. CDP-4-dehydro-6-deoxy-D-glucose => CDP-4-dehydro-3,6-dideoxy-D-glucose. CDP-4-dehydro-3,6-dideoxy-D-glucose + NAD+ + H2O <=> CDP-4-dehydro-6-deoxy-D-glucose + NADH + H+ (R03391, EC 1.17.1.1). Catalysed by CDP-4-dehydro-6-deoxyglucose reductase, E1: WV31_09860. Alternatively: CDP-4-dehydro-3,6-dideoxy-D-glucose + NADP+ + H2O <=> CDP-4-dehydro-6-deoxy-D-glucose + NADPH + H+ (R03392, EC 1.17.1.1). Catalysed by CDP-4-dehydro-6-deoxyglucose reductase, E1: WV31_09860.
4. CDP-4-dehydro-3,6-dideoxy-D-glucose => CDP-3,6-dideoxy-D-glucose. Reaction R04265. No gene is listed for this step.
5. CDP-3,6-dideoxy-D-glucose <=> CDP-3,6-dideoxy-D-mannose (R04266, EC 5.1.3.10). Catalysed by CDP-paratose 2-epimerase: WV31_15880, WV31_15885.

[Reaction sequence 5 (genes listed for only part of it)]
1. D-Ribulose 5-phosphate <=> D-Arabinose 5-phosphate. D-Arabinose 5-phosphate <=> D-Ribulose 5-phosphate (R01530, EC 5.3.1.13). Catalysed by arabinose-5-phosphate isomerase: WV31_15190.
2. D-Arabinose 5-phosphate => 3-Deoxy-D-manno-octulosonate 8-phosphate. 3-Deoxy-D-manno-octulosonate 8-phosphate + Orthophosphate <=> Phosphoenolpyruvate + D-Arabinose 5-phosphate + H2O (R03254, EC 2.5.1.55). Catalysed by 2-dehydro-3-deoxyphosphooctonate aldolase (KDO 8-P synthase): WV31_09080.
3. 3-Deoxy-D-manno-octulosonate 8-phosphate => 3-Deoxy-D-manno-octulosonate. Reaction R03350. No gene is listed for this step.
4. 3-Deoxy-D-manno-octulosonate => CMP-3-deoxy-D-manno-octulosonate. CTP + 3-Deoxy-D-manno-octulosonate <=> Diphosphate + CMP-3-deoxy-D-manno-octulosonate (R03351, EC 2.7.7.38). Catalysed by 3-deoxy-manno-octulosonate cytidylyltransferase (CMP-KDO synthetase): WV31_04515, WV31_13075.

[Reaction sequence 6 (genes listed for only part of it)]
1. UDP-N-acetyl-alpha-D-glucosamine => UDP-N-acetyl-2-amino-2-deoxy-D-glucuronate. UDP-N-acetyl-alpha-D-glucosamine + 2 NAD+ + H2O <=> UDP-N-acetyl-2-amino-2-deoxy-D-glucuronate + 2 NADH + 2 H+ (R00421, EC 1.1.1.136). Catalysed by UDP-N-acetyl-D-glucosamine/UDP-N-acetyl-D-galactosamine dehydrogenase: WV31_13280.
2. UDP-N-acetyl-2-amino-2-deoxy-D-glucuronate <=> UDP-N-acetyl-D-galactosaminuronic acid. Reaction R08706. No gene is listed for this step.
3. From the substrate of step 1: UDP-N-acetyl-alpha-D-glucosamine => UDP-N-acetyl-D-galactosamine. Reaction R00418. No gene is listed for this step.
4. UDP-N-acetyl-D-galactosamine => UDP-N-acetyl-D-galactosaminuronic acid. UDP-N-acetyl-D-galactosamine + 2 NAD+ + H2O <=> UDP-N-acetyl-D-galactosaminuronic acid + 2 NADH + 2 H+ (R06894, EC 1.1.1.-). Catalysed by UDP-N-acetyl-D-glucosamine/UDP-N-acetyl-D-galactosamine dehydrogenase: WV31_13280.

[Reaction sequence 7 (genes listed for only part of it)]
1. UDP-N-acetyl-alpha-D-glucosamine => UDP-2-acetamido-4-dehydro-2,6-dideoxyglucose. Reaction R10266. No gene is listed for this step.
2. UDP-2-acetamido-4-dehydro-2,6-dideoxyglucose => UDP-2-acetamido-2,6-dideoxy-alpha-D-glucose. UDP-2-acetamido-4-dehydro-2,6-dideoxyglucose + NADPH + H+ <=> UDP-2-acetamido-2,6-dideoxy-alpha-D-glucose + NADP+ (R12556, EC 1.1.1.426). Catalysed by UDP-N-acetyl-alpha-D-quinovosamine dehydrogenase: WV31_13295. Alternatively: UDP-2-acetamido-4-dehydro-2,6-dideoxyglucose + NADH + H+ <=> UDP-2-acetamido-2,6-dideoxy-alpha-D-glucose + NAD+ (R12760, EC 1.1.1.426). Catalysed by UDP-N-acetyl-alpha-D-quinovosamine dehydrogenase: WV31_13295.

[Further reactions]
UDP-N-acetyl-alpha-D-glucosamine => UDP-2-acetamido-2,6-dideoxy-beta-L-arabino-hexos-4-ulose. UDP-N-acetyl-alpha-D-glucosamine <=> UDP-2-acetamido-2,6-dideoxy-beta-L-arabino-hexos-4-ulose + H2O (R09697, EC 4.2.1.115). Catalysed by UDP-N-acetylglucosamine 4,6-dehydratase: WV31_02410.
UDP-glucose => UDP-glucuronate. UDP-glucose + H2O + 2 NAD+ <=> UDP-glucuronate + 2 NADH + 2 H+ (R00286, EC 1.1.1.22). Catalysed by UDPglucose 6-dehydrogenase: WV31_03630.
dTDP-4-oxo-6-deoxy-D-glucose <=> dTDP-4-dehydro-beta-L-rhamnose (R06514, EC 5.1.3.13). Catalysed by dTDP-4-dehydrorhamnose 3,5-epimerase: WV31_13035, WV31_16775.
GDP-4-dehydro-6-deoxy-D-mannose => GDP-4-dehydro-3,6-dideoxy-alpha-D-mannose. GDP-4-dehydro-6-deoxy-D-mannose + L-Glutamate <=> GDP-4-dehydro-3,6-dideoxy-alpha-D-mannose + 2-Oxoglutarate + Ammonia (R11409, EC 4.2.1.168). Catalysed by GDP-4-dehydro-6-deoxy-alpha-D-mannose 3-dehydratase: WV31_16790.
UDP-N-acetyl-alpha-D-glucosamine <=> UDP-N-acetyl-D-mannosamine (R00420, EC 5.1.3.14). Catalysed by UDP-N-acetylglucosamine 2-epimerase (non-hydrolysing): WV31_13225.
D-Mannose 1-phosphate <=> GDP-mannose. GTP + D-Mannose 1-phosphate <=> Diphosphate + GDP-mannose (R00885, EC 2.7.7.13). Catalysed by mannose-1-phosphate guanylyltransferase / mannose-6-phosphate isomerase: WV31_12840.
D-Glucose 1-phosphate <=> UDP-glucose. UTP + D-Glucose 1-phosphate <=> Diphosphate + UDP-glucose (R00289, EC 2.7.7.9). Catalysed by UTP--glucose-1-phosphate uridylyltransferase: WV31_03625, WV31_12080.
N-Acetyl-alpha-D-glucosamine 1-phosphate => UDP-N-acetyl-alpha-D-glucosamine. UTP + N-Acetyl-alpha-D-glucosamine 1-phosphate <=> Diphosphate + UDP-N-acetyl-alpha-D-glucosamine (R00416, EC 2.7.7.23). Catalysed by bifunctional UDP-N-acetylglucosamine pyrophosphorylase / glucosamine-1-phosphate N-acetyltransferase: WV31_17285.

The pathway described above: O-Antigen nucleotide sugar biosynthesis - Magnetospirillum sp. ME-1
KEGG pathway magn00541
Class: Metabolism > Glycan biosynthesis and metabolism

[Modules complete in this genome]
ADP-LDmanHep biosynthesis, sedoheptulose-7P => ADP-LDmanHep (M00064)
GDP-L-Fuc biosynthesis, GDP-Man => GDP-L-Fuc (M01016)
GDP-DDmanHep biosynthesis, sedoheptulose-7P => GDP-DDmanHep (M01028)
